Organism: Bos taurus
Category: Metabolic

## Description
A triglyceride (TG, triacylglycerol, TAG, or triacylglyceride) is an ester derived from glycerol and three fatty acids. Triglycerides are the main constituents of body fat in humans and other animals, as well as vegetable fat. They are also present in the blood to enable the bidirectional transference of adipose fat and blood glucose from the liver, and are a major component of human skin oils (Wikipedia). De novo biosynthesis of triglycerides is also known as the phosphatidic acid pathway, and it is mainly associated with the liver and adipose tissue. All membrane-localized enzymes are coloured dark green in the image. First, dihydroxyacetone phosphate (or glycerone phosphate) from glycolysis is used by the cytosolic enzyme glycerol-3-phosphate dehydrogenase [NAD(+)] to synthesize sn-glycerol 3-phosphate. Second, the mitochondrial outer membrane enzyme glycerol-3-phosphate acyltransferase esterifies an acyl-group to the sn-1 position of sn-glycerol 3-phosphate to form 1-acyl-sn-glycerol 3-phosphate (lysophosphatidic acid or LPA). The next three steps are localized to the endoplasmic reticulum membrane. The enzyme 1-acyl-sn-glycerol-3-phosphate acyltransferase converts LPA into phosphatidic acid (1,2-diacyl-sn-glycerol 3-phosphate) by esterifying an acyl-group to the sn-2 position of the glycerol backbone. Next, magnesium-dependent phosphatidate phosphatase catalyzes the conversion of phosphatidic acid into diacylglycerol. Last, the enzyme diacylglycerol O-acyltransferase synthesizes triacylglycerol from diacylglycerol and a fatty acyl-CoA.

## Proteins
Glycerol-3-phosphate dehydrogenase [NAD(+)], cytoplasmic (GPD1, Q5EA88); Dihydroxyacetone phosphate acyltransferase (GNPAT, A4IF87); Lipin 1 (LPIN1, E1BPE8); Diacylglycerol O-acyltransferase 1 (DGAT1, Q8MK44); 1-acyl-sn-glycerol-3-phosphate acyltransferase alpha (AGPAT1, Q95JH2)

## Metabolites
Coenzyme A; DG(21:0/14:0/0:0); Dihydroxyacetone phosphate; Docosanoyl-CoA; Glycerol 3-phosphate; Heneicosanoyl-CoA; Hydrogen Ion; LPA(21:0/0:0); NAD; NADH; PA(21:0/14:0); Phosphate; TG(21:0/14:0/22:0); Tetradecanoyl-CoA; Water

## Steps
1. NADH + Dihydroxyacetone phosphate + Hydrogen Ion => NAD + Glycerol 3-phosphate; enzyme: Glycerol-3-phosphate dehydrogenase [NAD(+)], cytoplasmic (GPD1)
2. Heneicosanoyl-CoA + Glycerol 3-phosphate => Coenzyme A + LPA(21:0/0:0); enzyme: Dihydroxyacetone phosphate acyltransferase (GNPAT)
3. Transport: LPA(21:0/0:0) [Mitochondrial Outer Membrane] => LPA(21:0/0:0) [Endoplasmic Reticulum Membrane]
4. LPA(21:0/0:0) + Tetradecanoyl-CoA => Coenzyme A + PA(21:0/14:0); enzyme: 1-acyl-sn-glycerol-3-phosphate acyltransferase alpha (AGPAT1)
5. Water + PA(21:0/14:0) => DG(21:0/14:0/0:0) + Phosphate; enzyme: Lipin 1 (LPIN1)
6. DG(21:0/14:0/0:0) + Docosanoyl-CoA => Coenzyme A + TG(21:0/14:0/22:0); enzyme: Diacylglycerol O-acyltransferase 1 (DGAT1)

## Linked pathways
Glycolysis via Dihydroxyacetone phosphate

Pathway: De Novo Triacylglycerol Biosynthesis TG(21:0/14:0/22:0) (SMP0108334, PW109376)